Fatty acid biosynthesis in Acinetobacter baumannii strain 470.3348
Subsystem of iCN718 strain model 470.3348, a genome-scale metabolic model of Acinetobacter baumannii strain 470.3348. It holds 4 reactions and 16 genes.

- Acetyl-CoA + ATP C10H12N5O13P3 + Bicarbonate => ADP C10H12N5O10P2 + H+ + Malonyl CoA C24H33N7O19P3S + Phosphate in the cytosol. Acetyl-CoA carboxylase (EC 6.4.1.2), encoded by (ABAYE0614 or ABAYE1537 or ABAYE1538 or ABAYE3153) and (ABAYE1537 or ABAYE2291 or ABAYE2438).
- Acyl carrier protein + Malonyl CoA C24H33N7O19P3S => CoA + Malonyl-[acyl-carrier protein] in the cytosol. Malonyl-CoA-ACP transacylase (EC 2.3.1.-, 2.3.1.0, 2.3.1.39), encoded by ABAYE2227 or ABAYE2993.
- Acyl carrier protein + Acetyl-CoA => Acetyl-ACP + CoA in the cytosol. Acetyl-CoA ACP transacylase (EC 2.3.1.-, 2.3.1.179, 2.3.1.180), encoded by ABAYE2562.
- Acyl carrier protein + Propanoyl-CoA => CoA + Propanoyl-ACP in the cytosol. PPACO, encoded by ABAYE1514 or ABAYE1706 or ABAYE2246 or (ABAYE2992 and ABAYE3250 and ABAYE2951 and ABAYE2562 and ABAYE1586).

Genes: ABAYE0614, ABAYE1537, ABAYE1538, ABAYE3153, ABAYE2291, ABAYE2438, ABAYE2227, ABAYE2993, ABAYE2562, ABAYE1514, ABAYE1706, ABAYE2246, ABAYE2992, ABAYE3250, ABAYE2951, ABAYE1586